Achromobacter xylosoxidans GCA_016599195.1 (cristalzucsd/Achromobacter_xylosoxidans): Transport, Outer Membrane
Organism: Achromobacter xylosoxidans
30 reactions and 14 genes.
The model file names no subsystems; reactions are grouped by the subsystem or pathway that their identifiers have in BiGG, VMH, KEGG or MetaCyc, so a group may be only a fragment of its pathway.

- Inosine [extracellular] <-> Inosine [periplasm]. Inosine transport via diffusion (extracellular to periplasm), encoded by G_MBK1981680__46__1 [MBK1981680.1]. MetaNetX MNXR100849.
- H+ [periplasm] + Coprogen [extracellular] -> H+ [cytoplasm] + Coprogen [periplasm]. Coprogen transport via ton system (extracellular), encoded by G_MBK1978020__46__1 [MBK1978020.1] and G_MBK1978952__46__1 [MBK1978952.1]. MetaNetX MNXR96875.
- H+ [periplasm] + Fe(III)dicitrate [extracellular] -> H+ [cytoplasm] + Fe(III)dicitrate [periplasm]. Ferric-dicitrate transport via ton system (extracellular), encoded by G_MBK1978020__46__1 [MBK1978020.1]. MetaNetX MNXR99509.
- Fe-enterobactin [extracellular] + H+ [periplasm] -> H+ [cytoplasm] + Fe-enterobactin [periplasm]. Fe-enterobactin transport via ton system (extracellular), encoded by G_MBK1980782__46__1 [MBK1980782.1] and G_MBK1978020__46__1 [MBK1978020.1] and G_MBK1978952__46__1 [MBK1978952.1]. MetaNetX MNXR99549.
- Dodecanoate (n-C12:0) [extracellular] -> Dodecanoate (n-C12:0) [periplasm]. Fatty acid (dodecanoate) transport via facilitated irreversible diffusion (extracellular to periplasm), encoded by G_MBK1981392__46__1 [MBK1981392.1]. MetaNetX MNXR97211.
- Tetradecanoate (n-C14:0) [extracellular] -> Tetradecanoate (n-C14:0) [periplasm]. Tetradecanoate transport via facilitated irreversible diffusion (extracellular to periplasm), encoded by G_MBK1981392__46__1 [MBK1981392.1]. MetaNetX MNXR99092.
- Hexadecanoate (n-C16:0) [extracellular] -> Hexadecanoate (n-C16:0) [periplasm]. Hexadecanoate transport via facilitated irreversible diffusion (extracellular to periplasm), encoded by G_MBK1981392__46__1 [MBK1981392.1]. Rhea 45257, 45256; MetaNetX MNXR99101.
- Octadecanoate (n-C18:0) [extracellular] -> Octadecanoate (n-C18:0) [periplasm]. Octadecanoate transport via facilitated irreversible diffusion (extracellular to periplasm), encoded by G_MBK1981392__46__1 [MBK1981392.1]. Rhea 39807, 39808; MetaNetX MNXR99109.
- Octadecenoate (n-C18:1) [extracellular] -> Octadecenoate (n-C18:1) [periplasm]. Octadecenoate (n-C18:1) transport via facilitated irreversible diffusion (extracellular to periplasm), encoded by G_MBK1981392__46__1 [MBK1981392.1]. Rhea 33658, 33655; MetaNetX MNXR99110.
- Tetradecenoate (n-C14:1) [extracellular] -> Tetradecenoate (n-C14:1) [periplasm]. Tetradecenoate transport via facilitated irreversible diffusion (extracellular to periplasm), encoded by G_MBK1981392__46__1 [MBK1981392.1]. MetaNetX MNXR99096.
- Hexadecenoate (n-C16:1) [extracellular] -> Hexadecenoate (n-C16:1) [periplasm]. Hexadecenoate transport via facilitated irreversible diffusion (extracellular to periplasm), encoded by G_MBK1981392__46__1 [MBK1981392.1]. MetaNetX MNXR99102.
- H+ [periplasm] + Ferric 2,3-dihydroxybenzoylserine [extracellular] -> H+ [cytoplasm] + Ferric 2,3-dihydroxybenzoylserine [periplasm]. Ferric 2,3-dihydroxybenzoylserine transport via ton system (extracellular), encoded by (G_MBK1978492__46__1 [MBK1978492.1] and G_MBK1978952__46__1 [MBK1978952.1]) or (G_MBK1978952__46__1 [MBK1978952.1] and G_MBK1977627__46__1 [MBK1977627.1]). MetaNetX MNXR99512.
- H+ [periplasm] + Cob(I)alamin [extracellular] -> H+ [cytoplasm] + Cob(I)alamin [periplasm]. Cob(1)alamin transport via ton system (extermal), encoded by G_MBK1978020__46__1 [MBK1978020.1] and G_MBK1978952__46__1 [MBK1978952.1]. MetaNetX MNXR96472.
- H+ [periplasm] + Cobinamide [extracellular] -> H+ [cytoplasm] + Cobinamide [periplasm]. Cobinamide transport via ton system (extermal), encoded by G_MBK1978020__46__1 [MBK1978020.1] and G_MBK1978952__46__1 [MBK1978952.1]. MetaNetX MNXR96468.
- 1-O-methyl-Beta-D-glucuronate [extracellular] <-> 1-O-methyl-Beta-D-glucuronate [periplasm]. 1-O-methyl-Beta-D-glucuronate via diffusion (extracellular), no gene assigned.
- Adenosylcobalamin [extracellular] + H+ [periplasm] -> H+ [cytoplasm] + Adenosylcobalamin [periplasm]. Adenosylcobalimin transport via ton system (extermal), encoded by G_MBK1978020__46__1 [MBK1978020.1] and G_MBK1978952__46__1 [MBK1978952.1]. MetaNetX MNXR95472.
- D-Glucose [extracellular] <-> D-Glucose [periplasm]. Glucose transport via diffusion (extracellular to periplasm), no gene assigned. MetaNetX MNXR100188.
- H+ [periplasm] + Chloramphenicol [periplasm] -> H+ [cytoplasm] + Chloramphenicol [extracellular]. Chloramphenicol transport via TolC system, encoded by G_MBK1979561__46__1 [MBK1979561.1] and G_MBK1977729__46__1 [MBK1977729.1] and G_MBK1979562__46__1 [MBK1979562.1]. MetaNetX MNXR96809.
- Fusidic acid [periplasm] + H+ [periplasm] -> H+ [cytoplasm] + Fusidic acid [extracellular]. Fusidic acid transport via TolC system, encoded by G_MBK1979561__46__1 [MBK1979561.1] and G_MBK1977729__46__1 [MBK1977729.1] and G_MBK1979562__46__1 [MBK1979562.1]. MetaNetX MNXR99718.
- H+ [periplasm] + Minocycline [periplasm] -> H+ [cytoplasm] + Minocycline [extracellular]. Minocycline transport via TolC system, encoded by G_MBK1979561__46__1 [MBK1979561.1] and G_MBK1977729__46__1 [MBK1977729.1] and G_MBK1979562__46__1 [MBK1979562.1]. MetaNetX MNXR101583.
- H+ [periplasm] + Doxorubicin [periplasm] -> H+ [cytoplasm] + Doxorubicin [extracellular]. Doxorubicin transport via TolC system, encoded by G_MBK1979561__46__1 [MBK1979561.1] and G_MBK1977729__46__1 [MBK1977729.1] and G_MBK1979562__46__1 [MBK1979562.1]. MetaNetX MNXR97761.
- H+ [periplasm] + Tetracycline [periplasm] -> H+ [cytoplasm] + Tetracycline [extracellular]. Tetracycline transport via TolC system, encoded by G_MBK1979561__46__1 [MBK1979561.1] and G_MBK1977729__46__1 [MBK1977729.1] and G_MBK1979562__46__1 [MBK1979562.1]. MetaNetX MNXR104977.
- H+ [extracellular] + Cu+ [cytoplasm] -> H+ [cytoplasm] + Cu+ [extracellular]. Copper transport out via proton antiport, encoded by G_MBK1982921__46__1 [MBK1982921.1] and G_MBK1977507__46__1 [MBK1977507.1] and G_MBK1978463__46__1 [MBK1978463.1]. MetaNetX MNXR96953.
- H+ [periplasm] + Ferrichrome [extracellular] -> H+ [cytoplasm] + Ferrichrome [periplasm]. Ferrichrome transport via ton system (extracellular), encoded by G_MBK1978952__46__1 [MBK1978952.1] and G_MBK1978020__46__1 [MBK1978020.1] and G_MBK1978655__46__1 [MBK1978655.1]. MetaNetX MNXR99537.
- H+ [periplasm] + Fe(III)hydroxamate [extracellular] -> H+ [cytoplasm] + Fe(III)hydroxamate [periplasm]. Fe(III)hydroxamine transport via ton system (extracellular), encoded by G_MBK1978655__46__1 [MBK1978655.1] and G_MBK1978020__46__1 [MBK1978020.1] and G_MBK1978952__46__1 [MBK1978952.1]. MetaNetX MNXR99521.
- H+ [periplasm] + Generic ferrioxamine-Fe-III [extracellular] -> H+ [cytoplasm] + Generic ferrioxamine-Fe-III [periplasm]. Ferroxamine transport via ton system (extracellular), encoded by G_MBK1978655__46__1 [MBK1978655.1] and G_MBK1978020__46__1 [MBK1978020.1]. MetaNetX MNXR143102.
- Rifampin [extracellular] <-> Rifampin [periplasm]. Rifampin transport via diffusion (extracellular to periplasm), spontaneous (no gene). Rhea 35234, 35231; MetaNetX MNXR104014.
- H+ [periplasm] + Rifampin [periplasm] -> H+ [cytoplasm] + Rifampin [extracellular]. Rifampin transport via TolC system, encoded by G_MBK1979561__46__1 [MBK1979561.1] and G_MBK1977729__46__1 [MBK1977729.1] and G_MBK1979562__46__1 [MBK1979562.1]. MetaNetX MNXR104015.
- Novobiocin [extracellular] <-> Novobiocin [periplasm]. Novobiocin transport via diffusion (extracellular to periplasm), spontaneous (no gene). Rhea 35178, 35176; MetaNetX MNXR102008.
- Novobiocin [periplasm] + H+ [periplasm] -> Novobiocin [extracellular] + H+ [cytoplasm]. Novobiocin transport via TolC system, encoded by G_MBK1979561__46__1 [MBK1979561.1] and G_MBK1977729__46__1 [MBK1977729.1] and G_MBK1979562__46__1 [MBK1979562.1]. MetaNetX MNXR102009.